One subsystem of AGORA2 Streptococcus agalactiae STIR CD 27, a genome-scale metabolic model of Streptococcus agalactiae STIR CD 27, version 2.01: 18 reactions and 2 genes.

reaction | equation | compartment | EC | gene rule | PMID
Hydrolysis of L-alanyl-L-aspartate | L-alanyl-L-aspartate + H2O <-> L-alanine + L-aspartate | cytosol | 3.4.11.23 | QOR44_RS04050 or SAG0131_RS116070 | -
Hydrolysis of L-alanyl-L-glutamine | L-alanyl-L-glutamine + H2O <-> L-alanine + L-glutamine | cytosol | 3.4.11.23 | QOR44_RS04050 or SAG0131_RS116070 | -
Hydrolysis of L-alanyl-L-glutamate | L-alanyl-L-glutamate + H2O <-> L-alanine + L-glutamate | cytosol | 3.4.11.23 | SAG0131_RS116070 or QOR44_RS04050 | -
Hydrolysis of L-alanylglycine | L-alanylglycine + H2O <-> L-alanine + Glycine | cytosol | 3.4.11.23 | QOR44_RS04050 or SAG0131_RS116070 | -
Hydrolysis of L-alanyl-L-histidine | L-alanyl-L-histidine + H2O <-> L-alanine + L-histidine | cytosol | 3.4.11.23 | QOR44_RS04050 or SAG0131_RS116070 | -
Hydrolysis of L-alanyl-L-leucine | L-alanyl-L-leucine + H2O <-> L-alanine + L-leucine | cytosol | 3.4.11.23 | SAG0131_RS116070 or QOR44_RS04050 | -
Hydrolysis of L-alanyl-L-threonine | L-alanyl-L-threonine + H2O <-> L-alanine + L-threonine | cytosol | 3.4.11.23 | QOR44_RS04050 or SAG0131_RS116070 | -
Hydrolysis of L-methionyl-L-alanine | H2O + L-methionyl-L-alanine <-> L-alanine + L-methionine | cytosol | 3.4.11.23 | SAG0131_RS116070 or QOR44_RS04050 | -
Hydrolysis of Glycyl-L-methionine | Glycyl-L-methionine + H2O <-> Glycine + L-methionine | cytosol | 3.4.11.23 | SAG0131_RS116070 or QOR44_RS04050 | -
Hydrolysis of Glycyl-L-asparagine | Glycyl-L-asparagine + H2O <-> L-asparagine + Glycine | cytosol | 3.4.11.23 | SAG0131_RS116070 or QOR44_RS04050 | -
Hydrolysis of Glycyl-L-aspartate | Glycyl-L-aspartate + H2O <-> L-aspartate + Glycine | cytosol | 3.4.11.23 | SAG0131_RS116070 or QOR44_RS04050 | -
Hydrolysis of Glycyl-L-glutamine | Glycyl-L-glutamine + H2O <-> L-glutamine + Glycine | cytosol | 3.4.11.23 | QOR44_RS04050 or SAG0131_RS116070 | -
Hydrolysis of Glycyl-L-glutamate | Glycyl-L-glutamate + H2O <-> L-glutamate + Glycine | cytosol | 3.4.11.23 | SAG0131_RS116070 or QOR44_RS04050 | -
Hydrolysis of Glycylleucine | Glycylleucine + H2O <-> Glycine + L-leucine | cytosol | 3.4.11.2 | QOR44_RS04050 or SAG0131_RS116070 | -
Hydrolysis of Glycylphenylalanine | Glycylphenylalanine + H2O <-> Glycine + L-phenylalanine | cytosol | 3.4.11.2 | QOR44_RS04050 or SAG0131_RS116070 | -
Hydrolysis of Prolylglycine | Glycylproline + H2O <-> Glycine + L-proline | cytosol | 3.4.13.18 | QOR44_RS04050 or SAG0131_RS116070 | -
Hydrolysis of Glycyl-L-tyrosine | Glycyl-L-tyrosine + H2O <-> Glycine + L-tyrosine | cytosol | 3.4.11.23 | SAG0131_RS116070 or QOR44_RS04050 | -
Gly-Cys aminopeptidase | Gly-Cys + H2O -> L-cysteine + Glycine | cytosol | - | QOR44_RS04050 or SAG0131_RS116070 | -

Genes: QOR44_RS04050, SAG0131_RS116070

Subsystem: Peptide metabolism